One subsystem of AGORA2 Escherichia coli KTE227, a genome-scale metabolic model of Escherichia coli KTE227, version 2.01: 8 reactions and 13 genes.

1. 2-Dehydro-3-deoxy-L-arabinonate hydro-lyase, EC 4.2.1.43
   2-Dehydro-3-deoxy-L-pentonate → 2,5-Dioxopentanoate + Water  (cytosol)
   Genes: WP_000048190.1 or A17S_RS08815
   MetaNetX MNXR7131

2. L-ascorbate 6-phosphate lactonase, EC 3.1.1.-
   L-ascorbate-6-phosphate + Water → 3-keto-L-gulonate-6-phosphate + proton  (cytosol)
   Genes: A17S_RS19645 or A17S_RS19640
   MetaNetX MNXR68413

3. galactarate dehydratase, EC 4.2.1.42
   D-Galactarate → 5-Dehydro-4-deoxy-D-glucarate + Water  (cytosol)
   Genes: WP_001226621.1 or WP_000699418.1 or A17S_RS22340 or A17S_RS08875
   MetaNetX MNXR2498

4. 5-dehydro-4-deoxyglucarate aldolase, EC 4.1.2.20
   5-Dehydro-4-deoxy-D-glucarate → 2-Hydroxy-3-oxopropanoate + Pyruvate  (cytosol)
   Genes: A17S_RS02815
   MetaNetX MNXR2674

5. 2-dehydro-3-deoxyglucarate aldolase (EC 4.1.2.20)
   2-Hydroxy-3-oxopropanoate + Pyruvate ⇌ 2-Dehydro-3-deoxy-D-glucarate  (cytosol)
   Genes: A17S_RS02815
   MetaNetX MNXR6097

6. glucarate dehydratase, EC 4.2.1.40
   D-glucarate(2-) → 5-Dehydro-4-deoxy-D-glucarate + Water  (cytosol)
   Genes: WP_000098250.1 or WP_000211789.1 or A17S_RS05200
   MetaNetX MNXR2675

7. D-glucarate hydro-lyase, EC 4.2.1.40
   D-glucarate(2-) → 2-Dehydro-3-deoxy-D-glucarate + Water  (cytosol)
   Genes: WP_000098250.1 or WP_000211789.1 or A17S_RS05200
   MetaNetX MNXR17798

8. L-Gulono-1,4-lactone lactonohydrolase
   L-gulono-1,4-lactone + Water ⇌ L-gulonate + proton  (cytosol)
   Genes: WP_000635525.1

Genes: WP_000048190.1, A17S_RS08815, A17S_RS02815, A17S_RS19645, A17S_RS19640, WP_001226621.1, WP_000699418.1, A17S_RS22340, A17S_RS08875, WP_000098250.1, WP_000211789.1, A17S_RS05200, WP_000635525.1

Subsystem: Ascorbate and aldarate metabolism